One subsystem of AGORA 1.03 Cloacibacillus evryensis DSM 19522, a genome-scale metabolic model of Cloacibacillus evryensis DSM 19522: 11 reactions and 11 genes.

- apoprotein + CoA -> acyl carrier protein + H+ + adenosine 3,5-bismonophosphate(4-) in the cytosol. acyl-carrier protein synthase (EC 2.7.8.7), encoded by g.216301.CDS.1332 or g.216301.CDS.1016.
- 2-Dehydropantoate <-> 3-methyl-2-oxobutanoate + formaldehyde in the cytosol. 2 dehydropantoate formaldehyde lyase 3 methyl 2 oxobutanoate forming, encoded by g.216301.CDS.1912.
- 3-methyl-2-oxobutanoate + H2O + 5,10-Methylenetetrahydrofolate -> 2-Dehydropantoate + 5,6,7,8-Tetrahydrofolate in the cytosol. 3-methyl-2-oxobutanoate hydroxymethyltransferase (EC 2.1.2.11), encoded by g.216301.CDS.2841 or g.216301.CDS.1912.
- 2-Dehydropantoate + H+ + NADPH <-> NADP+ + (R)-Pantoate in the cytosol. 2 dehydropantoate 2 reductase, encoded by g.216301.CDS.2991 or g.216301.CDS.2353 or g.216301.CDS.2353.
- beta-alanine + ATP + (R)-Pantoate -> AMP + H+ + (R)-Pantothenate + Diphosphate in the cytosol. pantothenate synthase (EC 6.3.2.1), encoded by g.216301.CDS.1977.
- ATP + (R)-Pantothenate -> D-4-Phosphopantothenate + ADP + H+ in the cytosol. Pantothenate Kinase (EC 2.7.1.33), encoded by g.216301.CDS.1283.
- D-4-Phosphopantothenate + ATP + L-cysteine -> N-((R)-4-Phosphopantothenoyl)-L-cysteine + AMP + H+ + Diphosphate in the cytosol. Phosphopantothenate-Cysteine Ligase (EC 6.3.2, 6.3.2.5), encoded by g.216301.CDS.2667.
- N-((R)-4-Phosphopantothenoyl)-L-cysteine + H+ -> CO2 + Pantetheine 4-phosphate in the cytosol. Phosphopantothenoylcysteine Decarboxylase (EC 4.1.1.36), encoded by g.216301.CDS.2667 and g.216301.CDS.2667.
- ATP + H+ + Pantetheine 4-phosphate -> Dephospho-CoA + Diphosphate in the cytosol. Phosphopantetheine Adenylyltransferase (Ec 2.7.7.3), encoded by g.216301.CDS.976.
- ATP + Dephospho-CoA -> ADP + CoA + H+ in the cytosol. Dephospho Coenzyme A Kinase (EC 2.7.1.24), encoded by g.216301.CDS.2704.
- D-4-Phosphopantothenate + CTP + L-cysteine -> N-((R)-4-Phosphopantothenoyl)-L-cysteine + CMP + H+ + Diphosphate in the cytosol. (R)-4-Phosphopantothenate:L-Cysteine Ligase Ec:6.3.2.5, encoded by g.216301.CDS.2667.

Subsystem: CoA synthesis